aerobic respiration III (alternative oxidase pathway) in an organism or community that the file does not name
Subsystem of 370_genome (pavan-kumar-s/community_modelling), a genome-scale metabolic model of an organism or community that the file does not name. It holds 6 reactions and 2 genes.

1. fumarate reductase (rxn08527_c0), EC 1.3.5.1
   Fumarate + Menaquinol 8 → Succinate + Menaquinone 8  (cytosol)
   Genes: NODE_1_434096_432366 or NODE_1_1136921_1135296

2. fumarate reductase complex (i.e. FRD, involved in anaerobic respiration, repressed in aerobic respiration) (rxn09272_c0), EC 1.3.5.1
   Succinate + Ubiquinone-8 → Fumarate + Ubiquinol-8  (cytosol)
   Genes: NODE_1_434096_432366 or NODE_1_1136921_1135296

3. fumarate reductase (rxn08528_c0), EC 1.3.5.1
   Fumarate + 2-Demethylmenaquinol 8 → Succinate + 2-Demethylmenaquinone 8  (cytosol)
   Genes: NODE_1_434096_432366 or NODE_1_1136921_1135296

4. Succinic dehydrogenase (rxn09417_c0), EC 1.3.5.1
   Succinate + Ubiquinone-6 → Fumarate + Ubiquinol-6  (cytosol)
   Genes: NODE_1_434096_432366 or NODE_1_1136921_1135296

5. succinate dehydrogenase (menaquinol 7:0 proton) (rxn13706_c0), EC 1.3.5.1
   Fumarate [cytosol] + mql7 [extracellular space] ⇌ Succinate [cytosol] + Menaquinone 7 [extracellular space]
   Genes: NODE_1_434096_432366 or NODE_1_1136921_1135296

6. succinate dehydrogenase (methylmenaquinol 7: 0proton) (rxn13707_c0), EC 1.3.5.1
   Fumarate [cytosol] + methymenaquinol 7 [extracellular space] → Succinate [cytosol] + methylmenaquinone 7 [extracellular space]
   Genes: NODE_1_434096_432366 or NODE_1_1136921_1135296

Genes: NODE_1_434096_432366, NODE_1_1136921_1135296